Path2Models BMID000000141516: Peptidoglycan biosynthesis
Organism: Kocuria rhizophila (strain ATCC 9341 / DSM 348 / NBRC 103217 / DC2201)
16 reactions and 23 genes.
The model assigns no subsystems; reactions are grouped by the KEGG pathway of their KEGG reaction, so a group may be only a fragment of its pathway. Arrows are two-way because the pipeline did not curate directions.

reaction | equation | compartment | EC | gene rule | PMID
UDP-N-acetylmuramoyl-L-alanyl-D-glutamyl-meso-2,6-diaminoheptanedioate:D-alanyl-D-alanine ligase(ADP-forming) | H(+) + UDP-N-acetylmuramoyl-L-alanyl-D-glutamyl-6-carboxy-L-lysyl-D-alanyl-D-alanine + ADP + phosphate ⇌ UDP-N-acetylmuramoyl-L-alanyl-D-gamma-glutamyl-meso-2,6-diaminoheptanedioate(4-) + ATP + D-alanyl-D-alanine | intracellular | 6.3.2.10, 6.3.2.15 | KRH_14860 or MetaCyc_GJ8F_1522_MONOMER | -
D-alanine:D-alanine ligase (ADP-forming) | H(+) + D-alanyl-D-alanine + ADP + phosphate ⇌ 2 D-alanine zwitterion + ATP | intracellular | 6.3.2.4 | KRH_10370 or MetaCyc_GJ8F_1060_MONOMER | -
UDP-N-acetylmuramoyl-L-alanyl-D-glutamyl-L-lysine:alanyl-D-alanine ligase (ADP-forming) | H(+) + ADP + UDP-N-acetyl-alpha-D-muramoyl-L-alanyl-gamma-D-glutamyl-L-lysyl-D-alanyl-D-alanine + phosphate ⇌ ATP + D-alanyl-D-alanine + UDP-N-acetylmuramoyl-L-alanyl-D-gamma-glutamyl-L-lysine(3-) | intracellular | 6.3.2.10 | KRH_14860 | -
UDP-N-acetylmuramoyl-L-alanyl-D-glutamate:L-lysine gamma-ligase (ADP-forming) | H(+) + ADP + UDP-N-acetylmuramoyl-L-alanyl-D-gamma-glutamyl-L-lysine(3-) + phosphate ⇌ ATP + L-lysinium(1+) + UDP-N-acetylmuramoyl-L-alanyl-D-glutamate(4-) | intracellular | 6.3.2.7 | MetaCyc_GJ8F_1523_MONOMER | -
UDP-N-acetylmuramoyl-L-alanyl-D-glutamate:(L)-meso-2,6-diaminoheptanedioate gamma-ligase (ADP-forming) | H(+) + UDP-N-acetylmuramoyl-L-alanyl-D-gamma-glutamyl-meso-2,6-diaminoheptanedioate(4-) + ADP + phosphate ⇌ ATP + meso-2,6-diaminopimelic acid dizwitterion + UDP-N-acetylmuramoyl-L-alanyl-D-glutamate(4-) | intracellular | 6.3.2.13 | KRH_14870 or MetaCyc_GJ8F_1523_MONOMER | -
UDP-N-acetylmuramoyl-L-alanine:D-glutamate ligase(ADP-forming) | H(+) + ADP + phosphate + UDP-N-acetylmuramoyl-L-alanyl-D-glutamate(4-) ⇌ UDP-N-acetylmuramoyl-L-alaninate(3-) + ATP + D-glutamate | intracellular | 6.3.2.9 | KRH_14840 or MetaCyc_GJ8F_1520_MONOMER | -
UDP-N-acetylmuramate:L-alanine ligase (ADP-forming) | H(+) + UDP-N-acetylmuramoyl-L-alaninate(3-) + ADP + phosphate ⇌ ATP + L-alanine zwitterion + UDP-N-acetyl-alpha-D-muramate | intracellular | 6.3.2.8 | KRH_14810 or MetaCyc_GJ8F_1517_MONOMER | -
UDP-N-acetylmuramate:NADP+ oxidoreductase | H(+) + NADH(2-) + UDP-N-acetyl-3-O-(1-carboxylatovinyl)-alpha-D-glucosamine ⇌ UDP-N-acetyl-alpha-D-muramate + NAD(+) | intracellular | 1.1.1.158 | KRH_05630 | -
UDP-N-acetylmuramate:NADP+ oxidoreductase | H(+) + UDP-N-acetyl-3-O-(1-carboxylatovinyl)-alpha-D-glucosamine + NADPH ⇌ NADP(+) + UDP-N-acetyl-alpha-D-muramate | intracellular | 1.1.1.158 | KRH_05630 or MetaCyc_GJ8F_576_MONOMER | -
undecaprenyl-diphosphate phosphohydrolase | H2O + Undecaprenyl diphosphate ⇌ H(+) + ditrans,octacis-undecaprenyl phosphate + phosphate | intracellular | 3.6.1.27 | KRH_13930 or MetaCyc_GJ8F_1426_MONOMER | -
UDPMurAc(oyl-L-Ala-D-gamma-Glu-L-Lys-D-Ala-D-Ala):undecaprenyl-phosphate phospho-N-acetylmuramoyl-pentapeptide-transferase | undecaprenyldiphosphonato-N-acetylmuramoyl-L-alanyl-D-gamma-glutamyl-L-lysyl-D-alanyl-D-alanine + UMP(2-) ⇌ UDP-N-acetyl-alpha-D-muramoyl-L-alanyl-gamma-D-glutamyl-L-lysyl-D-alanyl-D-alanine + ditrans,octacis-undecaprenyl phosphate | intracellular | 2.7.8.13 | KRH_14850 | -
UDP-N-acetylmuramoyl-L-alanyl-gamma-D-glutamyl-meso-2,6-diaminopimeloyl-D-alanyl-D-alanine:undecaprenyl-phosphate phospho-N-acetylmuramoyl-pentapeptide-transferase | UDP-N-acetylmuramoyl-L-alanyl-D-glutamyl-6-carboxy-L-lysyl-D-alanyl-D-alanine + ditrans,octacis-undecaprenyl phosphate ⇌ N-acetylmuramoyl-L-alanyl-D-glutamyl-meso-2,6-diaminopimelyl-D-alanyl-D-alanine-diphosphoundecaprenol + UMP(2-) | intracellular | 2.7.8.13 | KRH_14850 or MetaCyc_GJ8F_1521_MONOMER | -
UDP-N-acetyl-D-glucosamine:undecaprenyl-diphospho-N-acetylmuramoyl-L-alanyl-gamma-D-glutamyl-meso-2,6-diaminopimeloyl-D-alanyl-D-alanine 4-beta-N-acetylglucosaminlytransferase | H(+) + N-acetylmuramoyl-L-alanyl-D-glutamyl-meso-2,6-diaminopimelyl-D-alanyl-D-alanine-diphosphoundecaprenyl-N-acetylglucosamine + UDP ⇌ N-acetylmuramoyl-L-alanyl-D-glutamyl-meso-2,6-diaminopimelyl-D-alanyl-D-alanine-diphosphoundecaprenol + UDP-N-acetyl-alpha-D-glucosamine(2-) | intracellular | 2.4.1.227 | KRH_14820 or MetaCyc_GJ8F_1518_MONOMER | -
Phosphoenolpyruvate:UDP-N-acetyl-D-glucosamine 1-carboxyvinyl-transferase | UDP-N-acetyl-alpha-D-glucosamine(2-) + phosphoenolpyruvate ⇌ UDP-N-acetyl-3-O-(1-carboxylatovinyl)-alpha-D-glucosamine + phosphate | intracellular | 2.5.1.7 | KRH_09860 or KRH_10340 or MetaCyc_GJ8F_1005_MONOMER or MetaCyc_GJ8F_1057_MONOMER | -
UDP-N-acetyl-D-glucosamine:N-acetyl-alpha-D-muramyl(oyl-L-Ala-gamma-D-Glu-L-Lys-D-Ala-D-Ala)-diphosphoundecaprenol 4-beta-N-acetylglucosaminlytransferase | H(+) + undecaprenyldiphosphonato-N-acetyl-(N-acetylglucosaminyl)muramoyl-L-alanyl-gamma-D-glutamyl-L-lysyl-D-alanyl-D-alanine + UDP ⇌ undecaprenyldiphosphonato-N-acetylmuramoyl-L-alanyl-D-gamma-glutamyl-L-lysyl-D-alanyl-D-alanine + UDP-N-acetyl-alpha-D-glucosamine(2-) | intracellular | 2.4.1.227 | KRH_14820 or MetaCyc_GJ8F_1518_MONOMER | -
[poly-N-acetyl-D-glucosaminyl-(1->4)-(N-acetyl-D-muramoylpentapeptide)]-diphosphoundecaprenol:[N-acetyl-D-glucosaminyl-(1->4)-N-acetyl-D-muramoylpentapeptide]-diphosphoundecaprenol polysaccharidetransferase | [GlcNAc-(1->4)-Mur2Ac(oyl-L-Ala-g-D-Glu-A2pm-D-Ala-D-Ala)]n-diphosphoundecaprenol + Undecaprenyl diphosphate ⇌ [GlcNAc-(1->4)-Mur2Ac(oyl-L-Ala-g-D-Glu-A2pm-D-Ala-D-Ala)]n-diphosphoundecaprenol + N-acetylmuramoyl-L-alanyl-D-glutamyl-meso-2,6-diaminopimelyl-D-alanyl-D-alanine-diphosphoundecaprenyl-N-acetylglucosamine | intracellular | 2.4.1.129 | KRH_20650 | -

Genes: KRH_14860, MetaCyc_GJ8F_1522_MONOMER, KRH_14870, MetaCyc_GJ8F_1523_MONOMER, KRH_14810, MetaCyc_GJ8F_1517_MONOMER, KRH_14840, MetaCyc_GJ8F_1520_MONOMER, KRH_10370, MetaCyc_GJ8F_1060_MONOMER, KRH_09860, KRH_10340, MetaCyc_GJ8F_1005_MONOMER, MetaCyc_GJ8F_1057_MONOMER, KRH_05630, MetaCyc_GJ8F_576_MONOMER, KRH_13930, MetaCyc_GJ8F_1426_MONOMER, KRH_14820, MetaCyc_GJ8F_1518_MONOMER, KRH_14850, MetaCyc_GJ8F_1521_MONOMER, KRH_20650